One subsystem of genome-scale metabolic model for Pseudomonas aeruginosa PAO1 (medeirosfilho1/Integration-paeruginosa), a genome-scale metabolic model of Pseudomonas aeruginosa PAO1: 1187 reactions and 49 genes (part 8 of 26).

339. Lipid A GlcNII C3-prime palmitoyltransferase (PC, outer leaflet of ourter membrane)
   Pseudomonas aeruginosa LPS - glycoform1||modified Lipid A|GlcNI-C2-C12:0-secondary-C12:0(2-OH)|GlcNI-C3-C10:0|GlcNII-C2prime-C12:0|GlcNII-C3prime-C10:0|GlcNI-C1-AraN GlcNII-C1prime-AraN [extracellular] + 1,2-Dihexadecanoyl-sn-glycero-3-phosphocholine [periplasm] -> Pseudomonas aeruginosa LPS - glycoform1||modified Lipid A|GlcNI-C2-C12:0-secondary-C12:0(2-OH)|GlcNI-C3-C10:0|GlcNII-C2prime-C12:0|GlcNII-C3prime-C10:0-secondary-C16:0|GlcNI-C1-AraN GlcNII-C1prime-AraN [extracellular] + 2-Acyl-sn-glycero-3-phosphocholine hexadecanoyl [periplasm]
   Genes: PA1343
   Note: PROTEIN_ASSOCIATION: PagP
PROTEIN_CLASS: 2.3.1.-
SOURCE: Curation
DGR: null
DGR_ERROR: null
KEGG: null
METACYC: null
BIGG: null
IMO1056: null
KEGG_PATHWAY: null
METACYC_PATHWAY: null
MODELSEED_PATHWAY: null
REFERENCES: null

340. Lipid A GlcNII C3-prime palmitoyltransferase (PE, outer leaflet of ourter membrane)
   phosphatidylethanolamine dihexadecanoyl [periplasm] + Pseudomonas aeruginosa LPS - glycoform1||modified Lipid A|GlcNI-C2-C12:0-secondary-C12:0(2-OH)|GlcNI-C3-C10:0|GlcNII-C2prime-C12:0-secondary-C12:0|GlcNII-C3prime-C10:0|no AraN [extracellular] -> 2-Acyl-sn-glycero-3-phosphoethanolamine (n-C16:0) [periplasm] + Pseudomonas aeruginosa LPS - glycoform1||modified Lipid A|GlcNI-C2-C12:0-secondary-C12:0(2-OH)|GlcNI-C3-C10:0|GlcNII-C2prime-C12:0-secondary-C12:0|GlcNII-C3prime-C10:0-secondary-C16:0|no AraN [extracellular]
   Genes: PA1343
   Note: PROTEIN_ASSOCIATION: PagP
PROTEIN_CLASS: 2.3.1.-
SOURCE: Curation
DGR: null
DGR_ERROR: null
KEGG: null
METACYC: null
BIGG: null
IMO1056: null
KEGG_PATHWAY: null
METACYC_PATHWAY: null
MODELSEED_PATHWAY: null
REFERENCES: null

341. Lipid A GlcNI C3 C10:0(3-OH) hydrolysis
   H2O [periplasm] + Pseudomonas aeruginosa LPS - glycoform1||modified Lipid A|GlcNI-C2-C12:0-secondary-C12:0(2-OH)|GlcNI-C3-C10:0|GlcNII-C2prime-C12:0-secondary-C12:0|GlcNII-C3prime-C10:0-secondary-C16:0|no AraN [extracellular] -> H+ [periplasm] + Pseudomonas aeruginosa LPS - glycoform1||modified Lipid A|GlcNI-C2-C12:0-secondary-C12:0(2-OH)|GlcNI-C3|GlcNII-C2prime-C12:0-secondary-C12:0|GlcNII-C3prime-C10:0-secondary-C16:0|no AraN [extracellular] + (R)-3-hydroxydecanoate [periplasm]
   Genes: pagL [PA4661]
   Note: PROTEIN_ASSOCIATION: PagL
PROTEIN_CLASS: 3.1.-.-
SOURCE: Curation
DGR: null
DGR_ERROR: null
KEGG: null
METACYC: null
BIGG: null
IMO1056: null
KEGG_PATHWAY: null
METACYC_PATHWAY: null
MODELSEED_PATHWAY: null
REFERENCES: null

342. Lipid A GlcNII C3-prime palmitoyltransferase (PG, outer leaflet of ourter membrane)
   Phosphatidylglycerol dihexadecanoyl [periplasm] + Pseudomonas aeruginosa LPS - glycoform1||modified Lipid A|GlcNI-C2-C12:0-secondary-C12:0(2-OH)|GlcNI-C3-C10:0|GlcNII-C2prime-C12:0-secondary-C12:0|GlcNII-C3prime-C10:0|no AraN [extracellular] -> 2-Acyl-sn-glycero-3-phosphoglycerol hexadecanoyl [periplasm] + Pseudomonas aeruginosa LPS - glycoform1||modified Lipid A|GlcNI-C2-C12:0-secondary-C12:0(2-OH)|GlcNI-C3-C10:0|GlcNII-C2prime-C12:0-secondary-C12:0|GlcNII-C3prime-C10:0-secondary-C16:0|no AraN [extracellular]
   Genes: PA1343
   Note: PROTEIN_ASSOCIATION: PagP
PROTEIN_CLASS: 2.3.1.-
SOURCE: Curation
DGR: null
DGR_ERROR: null
KEGG: null
METACYC: null
BIGG: null
IMO1056: null
KEGG_PATHWAY: null
METACYC_PATHWAY: null
MODELSEED_PATHWAY: null
REFERENCES: null

343. Lipid A GlcNII C3-prime palmitoyltransferase (PC, outer leaflet of ourter membrane)
   Pseudomonas aeruginosa LPS - glycoform1||modified Lipid A|GlcNI-C2-C12:0-secondary-C12:0(2-OH)|GlcNI-C3-C10:0|GlcNII-C2prime-C12:0-secondary-C12:0|GlcNII-C3prime-C10:0|no AraN [extracellular] + 1,2-Dihexadecanoyl-sn-glycero-3-phosphocholine [periplasm] -> Pseudomonas aeruginosa LPS - glycoform1||modified Lipid A|GlcNI-C2-C12:0-secondary-C12:0(2-OH)|GlcNI-C3-C10:0|GlcNII-C2prime-C12:0-secondary-C12:0|GlcNII-C3prime-C10:0-secondary-C16:0|no AraN [extracellular] + 2-Acyl-sn-glycero-3-phosphocholine hexadecanoyl [periplasm]
   Genes: PA1343
   Note: PROTEIN_ASSOCIATION: PagP
PROTEIN_CLASS: 2.3.1.-
SOURCE: Curation
DGR: null
DGR_ERROR: null
KEGG: null
METACYC: null
BIGG: null
IMO1056: null
KEGG_PATHWAY: null
METACYC_PATHWAY: null
MODELSEED_PATHWAY: null
REFERENCES: null

344. Lipid A GlcNII C3-prime palmitoyltransferase (PE, outer leaflet of ourter membrane)
   phosphatidylethanolamine dihexadecanoyl [periplasm] + Pseudomonas aeruginosa LPS - glycoform1||modified Lipid A|GlcNI-C2-C12:0-secondary-C12:0(2-OH)|GlcNI-C3-C10:0|GlcNII-C2prime-C12:0|GlcNII-C3prime-C10:0|GlcNII-C1prime-AraN [extracellular] -> 2-Acyl-sn-glycero-3-phosphoethanolamine (n-C16:0) [periplasm] + Pseudomonas aeruginosa LPS - glycoform1||modified Lipid A|GlcNI-C2-C12:0-secondary-C12:0(2-OH)|GlcNI-C3-C10:0|GlcNII-C2prime-C12:0|GlcNII-C3prime-C10:0-secondary-C16:0|GlcNII-C1prime-AraN [extracellular]
   Genes: PA1343
   Note: PROTEIN_ASSOCIATION: PagP
PROTEIN_CLASS: 2.3.1.-
SOURCE: Curation
DGR: null
DGR_ERROR: null
KEGG: null
METACYC: null
BIGG: null
IMO1056: null
KEGG_PATHWAY: null
METACYC_PATHWAY: null
MODELSEED_PATHWAY: null
REFERENCES: null

345. Lipid A GlcNI C3 C10:0(3-OH) hydrolysis
   H2O [periplasm] + Pseudomonas aeruginosa LPS - glycoform1||modified Lipid A|GlcNI-C2-C12:0-secondary-C12:0(2-OH)|GlcNI-C3-C10:0|GlcNII-C2prime-C12:0|GlcNII-C3prime-C10:0-secondary-C16:0|GlcNII-C1prime-AraN [extracellular] -> H+ [periplasm] + Pseudomonas aeruginosa LPS - glycoform1||modified Lipid A|GlcNI-C2-C12:0-secondary-C12:0(2-OH)|GlcNI-C3|GlcNII-C2prime-C12:0|GlcNII-C3prime-C10:0-secondary-C16:0|GlcNII-C1prime-AraN [extracellular] + (R)-3-hydroxydecanoate [periplasm]
   Genes: pagL [PA4661]
   Note: PROTEIN_ASSOCIATION: PagL
PROTEIN_CLASS: 3.1.-.-
SOURCE: Curation
DGR: null
DGR_ERROR: null
KEGG: null
METACYC: null
BIGG: null
IMO1056: null
KEGG_PATHWAY: null
METACYC_PATHWAY: null
MODELSEED_PATHWAY: null
REFERENCES: null

346. Lipid A GlcNII C3-prime palmitoyltransferase (PG, outer leaflet of ourter membrane)
   Phosphatidylglycerol dihexadecanoyl [periplasm] + Pseudomonas aeruginosa LPS - glycoform1||modified Lipid A|GlcNI-C2-C12:0-secondary-C12:0(2-OH)|GlcNI-C3-C10:0|GlcNII-C2prime-C12:0|GlcNII-C3prime-C10:0|GlcNII-C1prime-AraN [extracellular] -> 2-Acyl-sn-glycero-3-phosphoglycerol hexadecanoyl [periplasm] + Pseudomonas aeruginosa LPS - glycoform1||modified Lipid A|GlcNI-C2-C12:0-secondary-C12:0(2-OH)|GlcNI-C3-C10:0|GlcNII-C2prime-C12:0|GlcNII-C3prime-C10:0-secondary-C16:0|GlcNII-C1prime-AraN [extracellular]
   Genes: PA1343
   Note: PROTEIN_ASSOCIATION: PagP
PROTEIN_CLASS: 2.3.1.-
SOURCE: Curation
DGR: null
DGR_ERROR: null
KEGG: null
METACYC: null
BIGG: null
IMO1056: null
KEGG_PATHWAY: null
METACYC_PATHWAY: null
MODELSEED_PATHWAY: null
REFERENCES: null

347. Lipid A GlcNII C3-prime palmitoyltransferase (PC, outer leaflet of ourter membrane)
   Pseudomonas aeruginosa LPS - glycoform1||modified Lipid A|GlcNI-C2-C12:0-secondary-C12:0(2-OH)|GlcNI-C3-C10:0|GlcNII-C2prime-C12:0|GlcNII-C3prime-C10:0|GlcNII-C1prime-AraN [extracellular] + 1,2-Dihexadecanoyl-sn-glycero-3-phosphocholine [periplasm] -> Pseudomonas aeruginosa LPS - glycoform1||modified Lipid A|GlcNI-C2-C12:0-secondary-C12:0(2-OH)|GlcNI-C3-C10:0|GlcNII-C2prime-C12:0|GlcNII-C3prime-C10:0-secondary-C16:0|GlcNII-C1prime-AraN [extracellular] + 2-Acyl-sn-glycero-3-phosphocholine hexadecanoyl [periplasm]
   Genes: PA1343
   Note: PROTEIN_ASSOCIATION: PagP
PROTEIN_CLASS: 2.3.1.-
SOURCE: Curation
DGR: null
DGR_ERROR: null
KEGG: null
METACYC: null
BIGG: null
IMO1056: null
KEGG_PATHWAY: null
METACYC_PATHWAY: null
MODELSEED_PATHWAY: null
REFERENCES: null

348. Lipid A GlcNII C3-prime palmitoyltransferase (PE, outer leaflet of ourter membrane)
   phosphatidylethanolamine dihexadecanoyl [periplasm] + Pseudomonas aeruginosa LPS - glycoform1||modified Lipid A|GlcNI-C2-C12:0|GlcNI-C3-C10:0|GlcNII-C2prime-C12:0-secondary-C12:0(2-OH)|GlcNII-C3prime-C10:0|GlcNII-C1prime-AraN [extracellular] -> 2-Acyl-sn-glycero-3-phosphoethanolamine (n-C16:0) [periplasm] + Pseudomonas aeruginosa LPS - glycoform1||modified Lipid A|GlcNI-C2-C12:0|GlcNI-C3-C10:0|GlcNII-C2prime-C12:0-secondary-C12:0(2-OH)|GlcNII-C3prime-C10:0-secondary-C16:0|GlcNII-C1prime-AraN [extracellular]
   Genes: PA1343
   Note: PROTEIN_ASSOCIATION: PagP
PROTEIN_CLASS: 2.3.1.-
SOURCE: Curation
DGR: null
DGR_ERROR: null
KEGG: null
METACYC: null
BIGG: null
IMO1056: null
KEGG_PATHWAY: null
METACYC_PATHWAY: null
MODELSEED_PATHWAY: null
REFERENCES: null

349. Lipid A GlcNI C3 C10:0(3-OH) hydrolysis
   H2O [periplasm] + Pseudomonas aeruginosa LPS - glycoform1||modified Lipid A|GlcNI-C2-C12:0|GlcNI-C3-C10:0|GlcNII-C2prime-C12:0-secondary-C12:0(2-OH)|GlcNII-C3prime-C10:0-secondary-C16:0|GlcNII-C1prime-AraN [extracellular] -> H+ [periplasm] + Pseudomonas aeruginosa LPS - glycoform1||modified Lipid A|GlcNI-C2-C12:0|GlcNI-C3|GlcNII-C2prime-C12:0-secondary-C12:0(2-OH)|GlcNII-C3prime-C10:0-secondary-C16:0|GlcNII-C1prime-AraN [extracellular] + (R)-3-hydroxydecanoate [periplasm]
   Genes: pagL [PA4661]
   Note: PROTEIN_ASSOCIATION: PagL
PROTEIN_CLASS: 3.1.-.-
SOURCE: Curation
DGR: null
DGR_ERROR: null
KEGG: null
METACYC: null
BIGG: null
IMO1056: null
KEGG_PATHWAY: null
METACYC_PATHWAY: null
MODELSEED_PATHWAY: null
REFERENCES: null

350. Lipid A GlcNII C3-prime palmitoyltransferase (PG, outer leaflet of ourter membrane)
   Phosphatidylglycerol dihexadecanoyl [periplasm] + Pseudomonas aeruginosa LPS - glycoform1||modified Lipid A|GlcNI-C2-C12:0|GlcNI-C3-C10:0|GlcNII-C2prime-C12:0-secondary-C12:0(2-OH)|GlcNII-C3prime-C10:0|GlcNII-C1prime-AraN [extracellular] -> 2-Acyl-sn-glycero-3-phosphoglycerol hexadecanoyl [periplasm] + Pseudomonas aeruginosa LPS - glycoform1||modified Lipid A|GlcNI-C2-C12:0|GlcNI-C3-C10:0|GlcNII-C2prime-C12:0-secondary-C12:0(2-OH)|GlcNII-C3prime-C10:0-secondary-C16:0|GlcNII-C1prime-AraN [extracellular]
   Genes: PA1343
   Note: PROTEIN_ASSOCIATION: PagP
PROTEIN_CLASS: 2.3.1.-
SOURCE: Curation
DGR: null
DGR_ERROR: null
KEGG: null
METACYC: null
BIGG: null
IMO1056: null
KEGG_PATHWAY: null
METACYC_PATHWAY: null
MODELSEED_PATHWAY: null
REFERENCES: null

351. Lipid A GlcNII C3-prime palmitoyltransferase (PC, outer leaflet of ourter membrane)
   Pseudomonas aeruginosa LPS - glycoform1||modified Lipid A|GlcNI-C2-C12:0|GlcNI-C3-C10:0|GlcNII-C2prime-C12:0-secondary-C12:0(2-OH)|GlcNII-C3prime-C10:0|GlcNII-C1prime-AraN [extracellular] + 1,2-Dihexadecanoyl-sn-glycero-3-phosphocholine [periplasm] -> Pseudomonas aeruginosa LPS - glycoform1||modified Lipid A|GlcNI-C2-C12:0|GlcNI-C3-C10:0|GlcNII-C2prime-C12:0-secondary-C12:0(2-OH)|GlcNII-C3prime-C10:0-secondary-C16:0|GlcNII-C1prime-AraN [extracellular] + 2-Acyl-sn-glycero-3-phosphocholine hexadecanoyl [periplasm]
   Genes: PA1343
   Note: PROTEIN_ASSOCIATION: PagP
PROTEIN_CLASS: 2.3.1.-
SOURCE: Curation
DGR: null
DGR_ERROR: null
KEGG: null
METACYC: null
BIGG: null
IMO1056: null
KEGG_PATHWAY: null
METACYC_PATHWAY: null
MODELSEED_PATHWAY: null
REFERENCES: null

352. Lipid A GlcNII C3-prime palmitoyltransferase (PE, outer leaflet of ourter membrane)
   phosphatidylethanolamine dihexadecanoyl [periplasm] + Pseudomonas aeruginosa LPS - glycoform1||modified Lipid A|GlcNI-C2-C12:0|GlcNI-C3-C10:0|GlcNII-C2prime-C12:0-secondary-C12:0|GlcNII-C3prime-C10:0|GlcNI-C1-AraN [extracellular] -> 2-Acyl-sn-glycero-3-phosphoethanolamine (n-C16:0) [periplasm] + Pseudomonas aeruginosa LPS - glycoform1||modified Lipid A|GlcNI-C2-C12:0|GlcNI-C3-C10:0|GlcNII-C2prime-C12:0-secondary-C12:0|GlcNII-C3prime-C10:0-secondary-C16:0|GlcNI-C1-AraN [extracellular]
   Genes: PA1343
   Note: PROTEIN_ASSOCIATION: PagP
PROTEIN_CLASS: 2.3.1.-
SOURCE: Curation
DGR: null
DGR_ERROR: null
KEGG: null
METACYC: null
BIGG: null
IMO1056: null
KEGG_PATHWAY: null
METACYC_PATHWAY: null
MODELSEED_PATHWAY: null
REFERENCES: null

353. Lipid A GlcNI C3 C10:0(3-OH) hydrolysis
   H2O [periplasm] + Pseudomonas aeruginosa LPS - glycoform1||modified Lipid A|GlcNI-C2-C12:0|GlcNI-C3-C10:0|GlcNII-C2prime-C12:0-secondary-C12:0|GlcNII-C3prime-C10:0-secondary-C16:0|GlcNI-C1-AraN [extracellular] -> H+ [periplasm] + Pseudomonas aeruginosa LPS - glycoform1||modified Lipid A|GlcNI-C2-C12:0|GlcNI-C3|GlcNII-C2prime-C12:0-secondary-C12:0|GlcNII-C3prime-C10:0-secondary-C16:0|GlcNI-C1-AraN [extracellular] + (R)-3-hydroxydecanoate [periplasm]
   Genes: pagL [PA4661]
   Note: PROTEIN_ASSOCIATION: PagL
PROTEIN_CLASS: 3.1.-.-
SOURCE: Curation
DGR: null
DGR_ERROR: null
KEGG: null
METACYC: null
BIGG: null
IMO1056: null
KEGG_PATHWAY: null
METACYC_PATHWAY: null
MODELSEED_PATHWAY: null
REFERENCES: null

354. Lipid A GlcNII C3-prime palmitoyltransferase (PG, outer leaflet of ourter membrane)
   Phosphatidylglycerol dihexadecanoyl [periplasm] + Pseudomonas aeruginosa LPS - glycoform1||modified Lipid A|GlcNI-C2-C12:0|GlcNI-C3-C10:0|GlcNII-C2prime-C12:0-secondary-C12:0|GlcNII-C3prime-C10:0|GlcNI-C1-AraN [extracellular] -> 2-Acyl-sn-glycero-3-phosphoglycerol hexadecanoyl [periplasm] + Pseudomonas aeruginosa LPS - glycoform1||modified Lipid A|GlcNI-C2-C12:0|GlcNI-C3-C10:0|GlcNII-C2prime-C12:0-secondary-C12:0|GlcNII-C3prime-C10:0-secondary-C16:0|GlcNI-C1-AraN [extracellular]
   Genes: PA1343
   Note: PROTEIN_ASSOCIATION: PagP
PROTEIN_CLASS: 2.3.1.-
SOURCE: Curation
DGR: null
DGR_ERROR: null
KEGG: null
METACYC: null
BIGG: null
IMO1056: null
KEGG_PATHWAY: null
METACYC_PATHWAY: null
MODELSEED_PATHWAY: null
REFERENCES: null

355. Lipid A GlcNII C3-prime palmitoyltransferase (PC, outer leaflet of ourter membrane)
   Pseudomonas aeruginosa LPS - glycoform1||modified Lipid A|GlcNI-C2-C12:0|GlcNI-C3-C10:0|GlcNII-C2prime-C12:0-secondary-C12:0|GlcNII-C3prime-C10:0|GlcNI-C1-AraN [extracellular] + 1,2-Dihexadecanoyl-sn-glycero-3-phosphocholine [periplasm] -> Pseudomonas aeruginosa LPS - glycoform1||modified Lipid A|GlcNI-C2-C12:0|GlcNI-C3-C10:0|GlcNII-C2prime-C12:0-secondary-C12:0|GlcNII-C3prime-C10:0-secondary-C16:0|GlcNI-C1-AraN [extracellular] + 2-Acyl-sn-glycero-3-phosphocholine hexadecanoyl [periplasm]
   Genes: PA1343
   Note: PROTEIN_ASSOCIATION: PagP
PROTEIN_CLASS: 2.3.1.-
SOURCE: Curation
DGR: null
DGR_ERROR: null
KEGG: null
METACYC: null
BIGG: null
IMO1056: null
KEGG_PATHWAY: null
METACYC_PATHWAY: null
MODELSEED_PATHWAY: null
REFERENCES: null

356. Lipid A GlcNII C3-prime palmitoyltransferase (PE, outer leaflet of ourter membrane)
   phosphatidylethanolamine dihexadecanoyl [periplasm] + Pseudomonas aeruginosa LPS - glycoform1||modified Lipid A|GlcNI-C2-C12:0-secondary-C12:0(2-OH)|GlcNI-C3-C10:0|GlcNII-C2prime-C12:0-secondary-C12:0(2-OH)|GlcNII-C3prime-C10:0|GlcNI-C1-AraN [extracellular] -> 2-Acyl-sn-glycero-3-phosphoethanolamine (n-C16:0) [periplasm] + Pseudomonas aeruginosa LPS - glycoform1||modified Lipid A|GlcNI-C2-C12:0-secondary-C12:0(2-OH)|GlcNI-C3-C10:0|GlcNII-C2prime-C12:0-secondary-C12:0(2-OH)|GlcNII-C3prime-C10:0-secondary-C16:0|GlcNI-C1-AraN [extracellular]
   Genes: PA1343
   Note: PROTEIN_ASSOCIATION: PagP
PROTEIN_CLASS: 2.3.1.-
SOURCE: Curation
DGR: null
DGR_ERROR: null
KEGG: null
METACYC: null
BIGG: null
IMO1056: null
KEGG_PATHWAY: null
METACYC_PATHWAY: null
MODELSEED_PATHWAY: null
REFERENCES: null

357. Lipid A GlcNI C3 C10:0(3-OH) hydrolysis
   H2O [periplasm] + Pseudomonas aeruginosa LPS - glycoform1||modified Lipid A|GlcNI-C2-C12:0-secondary-C12:0(2-OH)|GlcNI-C3-C10:0|GlcNII-C2prime-C12:0-secondary-C12:0(2-OH)|GlcNII-C3prime-C10:0-secondary-C16:0|GlcNI-C1-AraN [extracellular] -> H+ [periplasm] + Pseudomonas aeruginosa LPS - glycoform1||modified Lipid A|GlcNI-C2-C12:0-secondary-C12:0(2-OH)|GlcNI-C3|GlcNII-C2prime-C12:0-secondary-C12:0(2-OH)|GlcNII-C3prime-C10:0-secondary-C16:0|GlcNI-C1-AraN [extracellular] + (R)-3-hydroxydecanoate [periplasm]
   Genes: pagL [PA4661]
   Note: PROTEIN_ASSOCIATION: PagL
PROTEIN_CLASS: 3.1.-.-
SOURCE: Curation
DGR: null
DGR_ERROR: null
KEGG: null
METACYC: null
BIGG: null
IMO1056: null
KEGG_PATHWAY: null
METACYC_PATHWAY: null
MODELSEED_PATHWAY: null
REFERENCES: null

358. Lipid A GlcNII C3-prime palmitoyltransferase (PG, outer leaflet of ourter membrane)
   Phosphatidylglycerol dihexadecanoyl [periplasm] + Pseudomonas aeruginosa LPS - glycoform1||modified Lipid A|GlcNI-C2-C12:0-secondary-C12:0(2-OH)|GlcNI-C3-C10:0|GlcNII-C2prime-C12:0-secondary-C12:0(2-OH)|GlcNII-C3prime-C10:0|GlcNI-C1-AraN [extracellular] -> 2-Acyl-sn-glycero-3-phosphoglycerol hexadecanoyl [periplasm] + Pseudomonas aeruginosa LPS - glycoform1||modified Lipid A|GlcNI-C2-C12:0-secondary-C12:0(2-OH)|GlcNI-C3-C10:0|GlcNII-C2prime-C12:0-secondary-C12:0(2-OH)|GlcNII-C3prime-C10:0-secondary-C16:0|GlcNI-C1-AraN [extracellular]
   Genes: PA1343
   Note: PROTEIN_ASSOCIATION: PagP
PROTEIN_CLASS: 2.3.1.-
SOURCE: Curation
DGR: null
DGR_ERROR: null
KEGG: null
METACYC: null
BIGG: null
IMO1056: null
KEGG_PATHWAY: null
METACYC_PATHWAY: null
MODELSEED_PATHWAY: null
REFERENCES: null

359. Lipid A GlcNII C3-prime palmitoyltransferase (PC, outer leaflet of ourter membrane)
   Pseudomonas aeruginosa LPS - glycoform1||modified Lipid A|GlcNI-C2-C12:0-secondary-C12:0(2-OH)|GlcNI-C3-C10:0|GlcNII-C2prime-C12:0-secondary-C12:0(2-OH)|GlcNII-C3prime-C10:0|GlcNI-C1-AraN [extracellular] + 1,2-Dihexadecanoyl-sn-glycero-3-phosphocholine [periplasm] -> Pseudomonas aeruginosa LPS - glycoform1||modified Lipid A|GlcNI-C2-C12:0-secondary-C12:0(2-OH)|GlcNI-C3-C10:0|GlcNII-C2prime-C12:0-secondary-C12:0(2-OH)|GlcNII-C3prime-C10:0-secondary-C16:0|GlcNI-C1-AraN [extracellular] + 2-Acyl-sn-glycero-3-phosphocholine hexadecanoyl [periplasm]
   Genes: PA1343
   Note: PROTEIN_ASSOCIATION: PagP
PROTEIN_CLASS: 2.3.1.-
SOURCE: Curation
DGR: null
DGR_ERROR: null
KEGG: null
METACYC: null
BIGG: null
IMO1056: null
KEGG_PATHWAY: null
METACYC_PATHWAY: null
MODELSEED_PATHWAY: null
REFERENCES: null

360. Lipid A GlcNII C3-prime palmitoyltransferase (PE, outer leaflet of ourter membrane)
   phosphatidylethanolamine dihexadecanoyl [periplasm] + Pseudomonas aeruginosa LPS - glycoform1||modified Lipid A|GlcNI-C2-C12:0-secondary-C12:0|GlcNI-C3-C10:0|GlcNII-C2prime-C12:0-secondary-C12:0(2-OH)|GlcNII-C3prime-C10:0|no AraN [extracellular] -> 2-Acyl-sn-glycero-3-phosphoethanolamine (n-C16:0) [periplasm] + Pseudomonas aeruginosa LPS - glycoform1||modified Lipid A|GlcNI-C2-C12:0-secondary-C12:0|GlcNI-C3-C10:0|GlcNII-C2prime-C12:0-secondary-C12:0(2-OH)|GlcNII-C3prime-C10:0-secondary-C16:0|no AraN [extracellular]
   Genes: PA1343
   Note: PROTEIN_ASSOCIATION: PagP
PROTEIN_CLASS: 2.3.1.-
SOURCE: Curation
DGR: null
DGR_ERROR: null
KEGG: null
METACYC: null
BIGG: null
IMO1056: null
KEGG_PATHWAY: null
METACYC_PATHWAY: null
MODELSEED_PATHWAY: null
REFERENCES: null

361. Lipid A GlcNI C3 C10:0(3-OH) hydrolysis
   H2O [periplasm] + Pseudomonas aeruginosa LPS - glycoform1||modified Lipid A|GlcNI-C2-C12:0-secondary-C12:0|GlcNI-C3-C10:0|GlcNII-C2prime-C12:0-secondary-C12:0(2-OH)|GlcNII-C3prime-C10:0-secondary-C16:0|no AraN [extracellular] -> H+ [periplasm] + Pseudomonas aeruginosa LPS - glycoform1||modified Lipid A|GlcNI-C2-C12:0-secondary-C12:0|GlcNI-C3|GlcNII-C2prime-C12:0-secondary-C12:0(2-OH)|GlcNII-C3prime-C10:0-secondary-C16:0|no AraN [extracellular] + (R)-3-hydroxydecanoate [periplasm]
   Genes: pagL [PA4661]
   Note: PROTEIN_ASSOCIATION: PagL
PROTEIN_CLASS: 3.1.-.-
SOURCE: Curation
DGR: null
DGR_ERROR: null
KEGG: null
METACYC: null
BIGG: null
IMO1056: null
KEGG_PATHWAY: null
METACYC_PATHWAY: null
MODELSEED_PATHWAY: null
REFERENCES: null

362. Lipid A GlcNII C3-prime palmitoyltransferase (PG, outer leaflet of ourter membrane)
   Phosphatidylglycerol dihexadecanoyl [periplasm] + Pseudomonas aeruginosa LPS - glycoform1||modified Lipid A|GlcNI-C2-C12:0-secondary-C12:0|GlcNI-C3-C10:0|GlcNII-C2prime-C12:0-secondary-C12:0(2-OH)|GlcNII-C3prime-C10:0|no AraN [extracellular] -> 2-Acyl-sn-glycero-3-phosphoglycerol hexadecanoyl [periplasm] + Pseudomonas aeruginosa LPS - glycoform1||modified Lipid A|GlcNI-C2-C12:0-secondary-C12:0|GlcNI-C3-C10:0|GlcNII-C2prime-C12:0-secondary-C12:0(2-OH)|GlcNII-C3prime-C10:0-secondary-C16:0|no AraN [extracellular]
   Genes: PA1343
   Note: PROTEIN_ASSOCIATION: PagP
PROTEIN_CLASS: 2.3.1.-
SOURCE: Curation
DGR: null
DGR_ERROR: null
KEGG: null
METACYC: null
BIGG: null
IMO1056: null
KEGG_PATHWAY: null
METACYC_PATHWAY: null
MODELSEED_PATHWAY: null
REFERENCES: null

363. Lipid A GlcNII C3-prime palmitoyltransferase (PC, outer leaflet of ourter membrane)
   Pseudomonas aeruginosa LPS - glycoform1||modified Lipid A|GlcNI-C2-C12:0-secondary-C12:0|GlcNI-C3-C10:0|GlcNII-C2prime-C12:0-secondary-C12:0(2-OH)|GlcNII-C3prime-C10:0|no AraN [extracellular] + 1,2-Dihexadecanoyl-sn-glycero-3-phosphocholine [periplasm] -> Pseudomonas aeruginosa LPS - glycoform1||modified Lipid A|GlcNI-C2-C12:0-secondary-C12:0|GlcNI-C3-C10:0|GlcNII-C2prime-C12:0-secondary-C12:0(2-OH)|GlcNII-C3prime-C10:0-secondary-C16:0|no AraN [extracellular] + 2-Acyl-sn-glycero-3-phosphocholine hexadecanoyl [periplasm]
   Genes: PA1343
   Note: PROTEIN_ASSOCIATION: PagP
PROTEIN_CLASS: 2.3.1.-
SOURCE: Curation
DGR: null
DGR_ERROR: null
KEGG: null
METACYC: null
BIGG: null
IMO1056: null
KEGG_PATHWAY: null
METACYC_PATHWAY: null
MODELSEED_PATHWAY: null
REFERENCES: null

364. Lipid A GlcNII C3-prime palmitoyltransferase (PE, outer leaflet of ourter membrane)
   phosphatidylethanolamine dihexadecanoyl [periplasm] + Pseudomonas aeruginosa LPS - glycoform1||modified Lipid A|GlcNI-C2-C12:0-secondary-C12:0(2-OH)|GlcNI-C3-C10:0|GlcNII-C2prime-C12:0|GlcNII-C3prime-C10:0|no AraN [extracellular] -> 2-Acyl-sn-glycero-3-phosphoethanolamine (n-C16:0) [periplasm] + Pseudomonas aeruginosa LPS - glycoform1||modified Lipid A|GlcNI-C2-C12:0-secondary-C12:0(2-OH)|GlcNI-C3-C10:0|GlcNII-C2prime-C12:0|GlcNII-C3prime-C10:0-secondary-C16:0|no AraN [extracellular]
   Genes: PA1343
   Note: PROTEIN_ASSOCIATION: PagP
PROTEIN_CLASS: 2.3.1.-
SOURCE: Curation
DGR: null
DGR_ERROR: null
KEGG: null
METACYC: null
BIGG: null
IMO1056: null
KEGG_PATHWAY: null
METACYC_PATHWAY: null
MODELSEED_PATHWAY: null
REFERENCES: null

365. Lipid A GlcNI C3 C10:0(3-OH) hydrolysis
   H2O [periplasm] + Pseudomonas aeruginosa LPS - glycoform1||modified Lipid A|GlcNI-C2-C12:0-secondary-C12:0(2-OH)|GlcNI-C3-C10:0|GlcNII-C2prime-C12:0|GlcNII-C3prime-C10:0-secondary-C16:0|no AraN [extracellular] -> H+ [periplasm] + Pseudomonas aeruginosa LPS - glycoform1||modified Lipid A|GlcNI-C2-C12:0-secondary-C12:0(2-OH)|GlcNI-C3|GlcNII-C2prime-C12:0|GlcNII-C3prime-C10:0-secondary-C16:0|no AraN [extracellular] + (R)-3-hydroxydecanoate [periplasm]
   Genes: pagL [PA4661]
   Note: PROTEIN_ASSOCIATION: PagL
PROTEIN_CLASS: 3.1.-.-
SOURCE: Curation
DGR: null
DGR_ERROR: null
KEGG: null
METACYC: null
BIGG: null
IMO1056: null
KEGG_PATHWAY: null
METACYC_PATHWAY: null
MODELSEED_PATHWAY: null
REFERENCES: null

366. Lipid A GlcNII C3-prime palmitoyltransferase (PG, outer leaflet of ourter membrane)
   Phosphatidylglycerol dihexadecanoyl [periplasm] + Pseudomonas aeruginosa LPS - glycoform1||modified Lipid A|GlcNI-C2-C12:0-secondary-C12:0(2-OH)|GlcNI-C3-C10:0|GlcNII-C2prime-C12:0|GlcNII-C3prime-C10:0|no AraN [extracellular] -> 2-Acyl-sn-glycero-3-phosphoglycerol hexadecanoyl [periplasm] + Pseudomonas aeruginosa LPS - glycoform1||modified Lipid A|GlcNI-C2-C12:0-secondary-C12:0(2-OH)|GlcNI-C3-C10:0|GlcNII-C2prime-C12:0|GlcNII-C3prime-C10:0-secondary-C16:0|no AraN [extracellular]
   Genes: PA1343
   Note: PROTEIN_ASSOCIATION: PagP
PROTEIN_CLASS: 2.3.1.-
SOURCE: Curation
DGR: null
DGR_ERROR: null
KEGG: null
METACYC: null
BIGG: null
IMO1056: null
KEGG_PATHWAY: null
METACYC_PATHWAY: null
MODELSEED_PATHWAY: null
REFERENCES: null

367. Lipid A GlcNII C3-prime palmitoyltransferase (PC, outer leaflet of ourter membrane)
   Pseudomonas aeruginosa LPS - glycoform1||modified Lipid A|GlcNI-C2-C12:0-secondary-C12:0(2-OH)|GlcNI-C3-C10:0|GlcNII-C2prime-C12:0|GlcNII-C3prime-C10:0|no AraN [extracellular] + 1,2-Dihexadecanoyl-sn-glycero-3-phosphocholine [periplasm] -> Pseudomonas aeruginosa LPS - glycoform1||modified Lipid A|GlcNI-C2-C12:0-secondary-C12:0(2-OH)|GlcNI-C3-C10:0|GlcNII-C2prime-C12:0|GlcNII-C3prime-C10:0-secondary-C16:0|no AraN [extracellular] + 2-Acyl-sn-glycero-3-phosphocholine hexadecanoyl [periplasm]
   Genes: PA1343
   Note: PROTEIN_ASSOCIATION: PagP
PROTEIN_CLASS: 2.3.1.-
SOURCE: Curation
DGR: null
DGR_ERROR: null
KEGG: null
METACYC: null
BIGG: null
IMO1056: null
KEGG_PATHWAY: null
METACYC_PATHWAY: null
MODELSEED_PATHWAY: null
REFERENCES: null

368. Lipid A GlcNII C3-prime palmitoyltransferase (PE, outer leaflet of ourter membrane)
   phosphatidylethanolamine dihexadecanoyl [periplasm] + Pseudomonas aeruginosa LPS - glycoform1||modified Lipid A|GlcNI-C2-C12:0-secondary-C12:0|GlcNI-C3-C10:0|GlcNII-C2prime-C12:0-secondary-C12:0(2-OH)|GlcNII-C3prime-C10:0|GlcNII-C1prime-AraN [extracellular] -> 2-Acyl-sn-glycero-3-phosphoethanolamine (n-C16:0) [periplasm] + Pseudomonas aeruginosa LPS - glycoform1||modified Lipid A|GlcNI-C2-C12:0-secondary-C12:0|GlcNI-C3-C10:0|GlcNII-C2prime-C12:0-secondary-C12:0(2-OH)|GlcNII-C3prime-C10:0-secondary-C16:0|GlcNII-C1prime-AraN [extracellular]
   Genes: PA1343
   Note: PROTEIN_ASSOCIATION: PagP
PROTEIN_CLASS: 2.3.1.-
SOURCE: Curation
DGR: null
DGR_ERROR: null
KEGG: null
METACYC: null
BIGG: null
IMO1056: null
KEGG_PATHWAY: null
METACYC_PATHWAY: null
MODELSEED_PATHWAY: null
REFERENCES: null

369. Lipid A GlcNI C3 C10:0(3-OH) hydrolysis
   H2O [periplasm] + Pseudomonas aeruginosa LPS - glycoform1||modified Lipid A|GlcNI-C2-C12:0-secondary-C12:0|GlcNI-C3-C10:0|GlcNII-C2prime-C12:0-secondary-C12:0(2-OH)|GlcNII-C3prime-C10:0-secondary-C16:0|GlcNII-C1prime-AraN [extracellular] -> H+ [periplasm] + Pseudomonas aeruginosa LPS - glycoform1||modified Lipid A|GlcNI-C2-C12:0-secondary-C12:0|GlcNI-C3|GlcNII-C2prime-C12:0-secondary-C12:0(2-OH)|GlcNII-C3prime-C10:0-secondary-C16:0|GlcNII-C1prime-AraN [extracellular] + (R)-3-hydroxydecanoate [periplasm]
   Genes: pagL [PA4661]
   Note: PROTEIN_ASSOCIATION: PagL
PROTEIN_CLASS: 3.1.-.-
SOURCE: Curation
DGR: null
DGR_ERROR: null
KEGG: null
METACYC: null
BIGG: null
IMO1056: null
KEGG_PATHWAY: null
METACYC_PATHWAY: null
MODELSEED_PATHWAY: null
REFERENCES: null

370. Lipid A GlcNII C3-prime palmitoyltransferase (PG, outer leaflet of ourter membrane)
   Phosphatidylglycerol dihexadecanoyl [periplasm] + Pseudomonas aeruginosa LPS - glycoform1||modified Lipid A|GlcNI-C2-C12:0-secondary-C12:0|GlcNI-C3-C10:0|GlcNII-C2prime-C12:0-secondary-C12:0(2-OH)|GlcNII-C3prime-C10:0|GlcNII-C1prime-AraN [extracellular] -> 2-Acyl-sn-glycero-3-phosphoglycerol hexadecanoyl [periplasm] + Pseudomonas aeruginosa LPS - glycoform1||modified Lipid A|GlcNI-C2-C12:0-secondary-C12:0|GlcNI-C3-C10:0|GlcNII-C2prime-C12:0-secondary-C12:0(2-OH)|GlcNII-C3prime-C10:0-secondary-C16:0|GlcNII-C1prime-AraN [extracellular]
   Genes: PA1343
   Note: PROTEIN_ASSOCIATION: PagP
PROTEIN_CLASS: 2.3.1.-
SOURCE: Curation
DGR: null
DGR_ERROR: null
KEGG: null
METACYC: null
BIGG: null
IMO1056: null
KEGG_PATHWAY: null
METACYC_PATHWAY: null
MODELSEED_PATHWAY: null
REFERENCES: null

371. Lipid A GlcNII C3-prime palmitoyltransferase (PC, outer leaflet of ourter membrane)
   Pseudomonas aeruginosa LPS - glycoform1||modified Lipid A|GlcNI-C2-C12:0-secondary-C12:0|GlcNI-C3-C10:0|GlcNII-C2prime-C12:0-secondary-C12:0(2-OH)|GlcNII-C3prime-C10:0|GlcNII-C1prime-AraN [extracellular] + 1,2-Dihexadecanoyl-sn-glycero-3-phosphocholine [periplasm] -> Pseudomonas aeruginosa LPS - glycoform1||modified Lipid A|GlcNI-C2-C12:0-secondary-C12:0|GlcNI-C3-C10:0|GlcNII-C2prime-C12:0-secondary-C12:0(2-OH)|GlcNII-C3prime-C10:0-secondary-C16:0|GlcNII-C1prime-AraN [extracellular] + 2-Acyl-sn-glycero-3-phosphocholine hexadecanoyl [periplasm]
   Genes: PA1343
   Note: PROTEIN_ASSOCIATION: PagP
PROTEIN_CLASS: 2.3.1.-
SOURCE: Curation
DGR: null
DGR_ERROR: null
KEGG: null
METACYC: null
BIGG: null
IMO1056: null
KEGG_PATHWAY: null
METACYC_PATHWAY: null
MODELSEED_PATHWAY: null
REFERENCES: null

372. Lipid A GlcNII C3-prime palmitoyltransferase (PE, outer leaflet of ourter membrane)
   phosphatidylethanolamine dihexadecanoyl [periplasm] + Pseudomonas aeruginosa LPS - glycoform1||modified Lipid A|GlcNI-C2-C12:0|GlcNI-C3-C10:0|GlcNII-C2prime-C12:0|GlcNII-C3prime-C10:0|GlcNII-C1prime-AraN [extracellular] -> 2-Acyl-sn-glycero-3-phosphoethanolamine (n-C16:0) [periplasm] + Pseudomonas aeruginosa LPS - glycoform1||modified Lipid A|GlcNI-C2-C12:0|GlcNI-C3-C10:0|GlcNII-C2prime-C12:0|GlcNII-C3prime-C10:0-secondary-C16:0|GlcNII-C1prime-AraN [extracellular]
   Genes: PA1343
   Note: PROTEIN_ASSOCIATION: PagP
PROTEIN_CLASS: 2.3.1.-
SOURCE: Curation
DGR: null
DGR_ERROR: null
KEGG: null
METACYC: null
BIGG: null
IMO1056: null
KEGG_PATHWAY: null
METACYC_PATHWAY: null
MODELSEED_PATHWAY: null
REFERENCES: null

373. Lipid A GlcNI C3 C10:0(3-OH) hydrolysis
   H2O [periplasm] + Pseudomonas aeruginosa LPS - glycoform1||modified Lipid A|GlcNI-C2-C12:0|GlcNI-C3-C10:0|GlcNII-C2prime-C12:0|GlcNII-C3prime-C10:0-secondary-C16:0|GlcNII-C1prime-AraN [extracellular] -> H+ [periplasm] + Pseudomonas aeruginosa LPS - glycoform1||modified Lipid A|GlcNI-C2-C12:0|GlcNI-C3|GlcNII-C2prime-C12:0|GlcNII-C3prime-C10:0-secondary-C16:0|GlcNII-C1prime-AraN [extracellular] + (R)-3-hydroxydecanoate [periplasm]
   Genes: pagL [PA4661]
   Note: PROTEIN_ASSOCIATION: PagL
PROTEIN_CLASS: 3.1.-.-
SOURCE: Curation
DGR: null
DGR_ERROR: null
KEGG: null
METACYC: null
BIGG: null
IMO1056: null
KEGG_PATHWAY: null
METACYC_PATHWAY: null
MODELSEED_PATHWAY: null
REFERENCES: null

374. Lipid A GlcNII C3-prime palmitoyltransferase (PG, outer leaflet of ourter membrane)
   Phosphatidylglycerol dihexadecanoyl [periplasm] + Pseudomonas aeruginosa LPS - glycoform1||modified Lipid A|GlcNI-C2-C12:0|GlcNI-C3-C10:0|GlcNII-C2prime-C12:0|GlcNII-C3prime-C10:0|GlcNII-C1prime-AraN [extracellular] -> 2-Acyl-sn-glycero-3-phosphoglycerol hexadecanoyl [periplasm] + Pseudomonas aeruginosa LPS - glycoform1||modified Lipid A|GlcNI-C2-C12:0|GlcNI-C3-C10:0|GlcNII-C2prime-C12:0|GlcNII-C3prime-C10:0-secondary-C16:0|GlcNII-C1prime-AraN [extracellular]
   Genes: PA1343
   Note: PROTEIN_ASSOCIATION: PagP
PROTEIN_CLASS: 2.3.1.-
SOURCE: Curation
DGR: null
DGR_ERROR: null
KEGG: null
METACYC: null
BIGG: null
IMO1056: null
KEGG_PATHWAY: null
METACYC_PATHWAY: null
MODELSEED_PATHWAY: null
REFERENCES: null

375. Lipid A GlcNII C3-prime palmitoyltransferase (PC, outer leaflet of ourter membrane)
   Pseudomonas aeruginosa LPS - glycoform1||modified Lipid A|GlcNI-C2-C12:0|GlcNI-C3-C10:0|GlcNII-C2prime-C12:0|GlcNII-C3prime-C10:0|GlcNII-C1prime-AraN [extracellular] + 1,2-Dihexadecanoyl-sn-glycero-3-phosphocholine [periplasm] -> Pseudomonas aeruginosa LPS - glycoform1||modified Lipid A|GlcNI-C2-C12:0|GlcNI-C3-C10:0|GlcNII-C2prime-C12:0|GlcNII-C3prime-C10:0-secondary-C16:0|GlcNII-C1prime-AraN [extracellular] + 2-Acyl-sn-glycero-3-phosphocholine hexadecanoyl [periplasm]
   Genes: PA1343
   Note: PROTEIN_ASSOCIATION: PagP
PROTEIN_CLASS: 2.3.1.-
SOURCE: Curation
DGR: null
DGR_ERROR: null
KEGG: null
METACYC: null
BIGG: null
IMO1056: null
KEGG_PATHWAY: null
METACYC_PATHWAY: null
MODELSEED_PATHWAY: null
REFERENCES: null

376. Lipid A GlcNII C3-prime palmitoyltransferase (PE, outer leaflet of ourter membrane)
   phosphatidylethanolamine dihexadecanoyl [periplasm] + Pseudomonas aeruginosa LPS - glycoform1||modified Lipid A|GlcNI-C2-C12:0|GlcNI-C3-C10:0|GlcNII-C2prime-C12:0-secondary-C12:0|GlcNII-C3prime-C10:0|GlcNII-C1prime-AraN [extracellular] -> 2-Acyl-sn-glycero-3-phosphoethanolamine (n-C16:0) [periplasm] + Pseudomonas aeruginosa LPS - glycoform1||modified Lipid A|GlcNI-C2-C12:0|GlcNI-C3-C10:0|GlcNII-C2prime-C12:0-secondary-C12:0|GlcNII-C3prime-C10:0-secondary-C16:0|GlcNII-C1prime-AraN [extracellular]
   Genes: PA1343
   Note: PROTEIN_ASSOCIATION: PagP
PROTEIN_CLASS: 2.3.1.-
SOURCE: Curation
DGR: null
DGR_ERROR: null
KEGG: null
METACYC: null
BIGG: null
IMO1056: null
KEGG_PATHWAY: null
METACYC_PATHWAY: null
MODELSEED_PATHWAY: null
REFERENCES: null

377. Lipid A GlcNI C3 C10:0(3-OH) hydrolysis
   H2O [periplasm] + Pseudomonas aeruginosa LPS - glycoform1||modified Lipid A|GlcNI-C2-C12:0|GlcNI-C3-C10:0|GlcNII-C2prime-C12:0-secondary-C12:0|GlcNII-C3prime-C10:0-secondary-C16:0|GlcNII-C1prime-AraN [extracellular] -> H+ [periplasm] + Pseudomonas aeruginosa LPS - glycoform1||modified Lipid A|GlcNI-C2-C12:0|GlcNI-C3|GlcNII-C2prime-C12:0-secondary-C12:0|GlcNII-C3prime-C10:0-secondary-C16:0|GlcNII-C1prime-AraN [extracellular] + (R)-3-hydroxydecanoate [periplasm]
   Genes: pagL [PA4661]
   Note: PROTEIN_ASSOCIATION: PagL
PROTEIN_CLASS: 3.1.-.-
SOURCE: Curation
DGR: null
DGR_ERROR: null
KEGG: null
METACYC: null
BIGG: null
IMO1056: null
KEGG_PATHWAY: null
METACYC_PATHWAY: null
MODELSEED_PATHWAY: null
REFERENCES: null

378. Lipid A GlcNII C3-prime palmitoyltransferase (PG, outer leaflet of ourter membrane)
   Phosphatidylglycerol dihexadecanoyl [periplasm] + Pseudomonas aeruginosa LPS - glycoform1||modified Lipid A|GlcNI-C2-C12:0|GlcNI-C3-C10:0|GlcNII-C2prime-C12:0-secondary-C12:0|GlcNII-C3prime-C10:0|GlcNII-C1prime-AraN [extracellular] -> 2-Acyl-sn-glycero-3-phosphoglycerol hexadecanoyl [periplasm] + Pseudomonas aeruginosa LPS - glycoform1||modified Lipid A|GlcNI-C2-C12:0|GlcNI-C3-C10:0|GlcNII-C2prime-C12:0-secondary-C12:0|GlcNII-C3prime-C10:0-secondary-C16:0|GlcNII-C1prime-AraN [extracellular]
   Genes: PA1343
   Note: PROTEIN_ASSOCIATION: PagP
PROTEIN_CLASS: 2.3.1.-
SOURCE: Curation
DGR: null
DGR_ERROR: null
KEGG: null
METACYC: null
BIGG: null
IMO1056: null
KEGG_PATHWAY: null
METACYC_PATHWAY: null
MODELSEED_PATHWAY: null
REFERENCES: null

379. Lipid A GlcNII C3-prime palmitoyltransferase (PC, outer leaflet of ourter membrane)
   Pseudomonas aeruginosa LPS - glycoform1||modified Lipid A|GlcNI-C2-C12:0|GlcNI-C3-C10:0|GlcNII-C2prime-C12:0-secondary-C12:0|GlcNII-C3prime-C10:0|GlcNII-C1prime-AraN [extracellular] + 1,2-Dihexadecanoyl-sn-glycero-3-phosphocholine [periplasm] -> Pseudomonas aeruginosa LPS - glycoform1||modified Lipid A|GlcNI-C2-C12:0|GlcNI-C3-C10:0|GlcNII-C2prime-C12:0-secondary-C12:0|GlcNII-C3prime-C10:0-secondary-C16:0|GlcNII-C1prime-AraN [extracellular] + 2-Acyl-sn-glycero-3-phosphocholine hexadecanoyl [periplasm]
   Genes: PA1343
   Note: PROTEIN_ASSOCIATION: PagP
PROTEIN_CLASS: 2.3.1.-
SOURCE: Curation
DGR: null
DGR_ERROR: null
KEGG: null
METACYC: null
BIGG: null
IMO1056: null
KEGG_PATHWAY: null
METACYC_PATHWAY: null
MODELSEED_PATHWAY: null
REFERENCES: null

380. Lipid A GlcNII C3-prime palmitoyltransferase (PE, outer leaflet of ourter membrane)
   phosphatidylethanolamine dihexadecanoyl [periplasm] + Pseudomonas aeruginosa LPS - glycoform1||modified Lipid A|GlcNI-C2-C12:0|GlcNI-C3-C10:0|GlcNII-C2prime-C12:0-secondary-C12:0|GlcNII-C3prime-C10:0|no AraN [extracellular] -> 2-Acyl-sn-glycero-3-phosphoethanolamine (n-C16:0) [periplasm] + Pseudomonas aeruginosa LPS - glycoform1||modified Lipid A|GlcNI-C2-C12:0|GlcNI-C3-C10:0|GlcNII-C2prime-C12:0-secondary-C12:0|GlcNII-C3prime-C10:0-secondary-C16:0|no AraN [extracellular]
   Genes: PA1343
   Note: PROTEIN_ASSOCIATION: PagP
PROTEIN_CLASS: 2.3.1.-
SOURCE: Curation
DGR: null
DGR_ERROR: null
KEGG: null
METACYC: null
BIGG: null
IMO1056: null
KEGG_PATHWAY: null
METACYC_PATHWAY: null
MODELSEED_PATHWAY: null
REFERENCES: null

381. Lipid A GlcNI C3 C10:0(3-OH) hydrolysis
   H2O [periplasm] + Pseudomonas aeruginosa LPS - glycoform1||modified Lipid A|GlcNI-C2-C12:0|GlcNI-C3-C10:0|GlcNII-C2prime-C12:0-secondary-C12:0|GlcNII-C3prime-C10:0-secondary-C16:0|no AraN [extracellular] -> H+ [periplasm] + Pseudomonas aeruginosa LPS - glycoform1||modified Lipid A|GlcNI-C2-C12:0|GlcNI-C3|GlcNII-C2prime-C12:0-secondary-C12:0|GlcNII-C3prime-C10:0-secondary-C16:0|no AraN [extracellular] + (R)-3-hydroxydecanoate [periplasm]
   Genes: pagL [PA4661]
   Note: PROTEIN_ASSOCIATION: PagL
PROTEIN_CLASS: 3.1.-.-
SOURCE: Curation
DGR: null
DGR_ERROR: null
KEGG: null
METACYC: null
BIGG: null
IMO1056: null
KEGG_PATHWAY: null
METACYC_PATHWAY: null
MODELSEED_PATHWAY: null
REFERENCES: null

382. Lipid A GlcNII C3-prime palmitoyltransferase (PG, outer leaflet of ourter membrane)
   Phosphatidylglycerol dihexadecanoyl [periplasm] + Pseudomonas aeruginosa LPS - glycoform1||modified Lipid A|GlcNI-C2-C12:0|GlcNI-C3-C10:0|GlcNII-C2prime-C12:0-secondary-C12:0|GlcNII-C3prime-C10:0|no AraN [extracellular] -> 2-Acyl-sn-glycero-3-phosphoglycerol hexadecanoyl [periplasm] + Pseudomonas aeruginosa LPS - glycoform1||modified Lipid A|GlcNI-C2-C12:0|GlcNI-C3-C10:0|GlcNII-C2prime-C12:0-secondary-C12:0|GlcNII-C3prime-C10:0-secondary-C16:0|no AraN [extracellular]
   Genes: PA1343
   Note: PROTEIN_ASSOCIATION: PagP
PROTEIN_CLASS: 2.3.1.-
SOURCE: Curation
DGR: null
DGR_ERROR: null
KEGG: null
METACYC: null
BIGG: null
IMO1056: null
KEGG_PATHWAY: null
METACYC_PATHWAY: null
MODELSEED_PATHWAY: null
REFERENCES: null

383. Lipid A GlcNII C3-prime palmitoyltransferase (PC, outer leaflet of ourter membrane)
   Pseudomonas aeruginosa LPS - glycoform1||modified Lipid A|GlcNI-C2-C12:0|GlcNI-C3-C10:0|GlcNII-C2prime-C12:0-secondary-C12:0|GlcNII-C3prime-C10:0|no AraN [extracellular] + 1,2-Dihexadecanoyl-sn-glycero-3-phosphocholine [periplasm] -> Pseudomonas aeruginosa LPS - glycoform1||modified Lipid A|GlcNI-C2-C12:0|GlcNI-C3-C10:0|GlcNII-C2prime-C12:0-secondary-C12:0|GlcNII-C3prime-C10:0-secondary-C16:0|no AraN [extracellular] + 2-Acyl-sn-glycero-3-phosphocholine hexadecanoyl [periplasm]
   Genes: PA1343
   Note: PROTEIN_ASSOCIATION: PagP
PROTEIN_CLASS: 2.3.1.-
SOURCE: Curation
DGR: null
DGR_ERROR: null
KEGG: null
METACYC: null
BIGG: null
IMO1056: null
KEGG_PATHWAY: null
METACYC_PATHWAY: null
MODELSEED_PATHWAY: null
REFERENCES: null

Subsystem: Lipopolysaccharide biosynthesis